AGORA2 Klebsiella pneumoniae 540 1460: Inositol phosphate metabolism
Organism: Klebsiella pneumoniae 540 1460
17 reactions and 23 genes.
Reactions are grouped by the subsystem they have in other AGORA2 strains.

1. 1-Phosphatidyl-1D-Myo-Inositol-3, 4-Bisphosphate 4-Phosphohydrolase, EC 3.1.3.66
   H2O + 1-phosphatidyl-1D-myo-inositol 3,4-bisphosphate(5-) → 1-phosphatidyl-1D-myo-inositol 3-phosphate(3-) + phosphate  (cytoplasm)
   Genes: J053_RS08520
   Rhea 17196; KEGG R07299

2. Phosphatidylinositol-3, 4, 5-Trisphosphate 3-Phosphatase, EC 3.1.3.67
   H2O + 1-phosphatidyl-1D-myo-inositol 3,4-bisphosphate(5-) → 1-phosphatidyl-1D-myo-inositol 4-phosphate(3-) + phosphate  (cytoplasm)
   Genes: WP_004140335.1

3. ATP:1-phosphatidyl-1D-myo-inositol-4-phosphate 5-phosphotransferase
   ATP + 1-phosphatidyl-1D-myo-inositol 4-phosphate(3-) ⇌ ADP + H+ + phosphatidylinositol 4,5-bisphosphate  (cytoplasm)
   Genes: WP_002920267.1

4. Inositol-1, 3-Bisphosphate 3-Phosphatase, EC 3.1.3.64
   H2O + 1D-myo-Inositol 1,3-bisphosphate → 1D-myo-inositol 1-phosphate(2-) + phosphate  (cytoplasm)
   Genes: WP_004140335.1
   MetaNetX MNXR101563

5. Myo-Inositol 1-Phosphatase, EC 3.1.3.25
   H2O + 1D-myo-inositol 1-phosphate(2-) → myo-inositol + phosphate  (cytoplasm)
   Genes: J053_RS15045 or J053_RS08985 or J053_RS05995
   Rhea 27673; KEGG R01185; MetaNetX MNXR101570

6. inositol 2 dehydrogenase, EC 1.1.1.18
   myo-inositol + NAD+ → 2-Inosose + H+ + NADH  (cytoplasm)
   Genes: J053_RS03435 or J053_RS03445 or WP_004152192.1
   MetaNetX MNXR3109

7. 2-Inosose dehydratase, EC 4.2.1.44
   2-Inosose → D-2,3-Diketo 4-deoxy-epi-inositol + H2O  (cytoplasm)
   Genes: J053_RS03430 or J053_RS09545 or J053_RS16610
   MetaNetX MNXR73960

8. D-2,3-Diketo 4-deoxy-epi-inositol dehydratase, EC 3.7.1
   D-2,3-Diketo 4-deoxy-epi-inositol + H2O → 2-deoxy-5-keto-D-gluconic acid + H+  (cytoplasm)
   Genes: J053_RS16625
   MetaNetX MNXR87216

9. 5-deoxy-glucuronate isomerase (EC 5.3.1.-), EC 5.3.1.30
   5-Deoxy glucuronic acid ⇌ 2-deoxy-5-keto-D-gluconic acid  (cytoplasm)
   Genes: WP_002886959.1 or J053_RS00915
   MetaNetX MNXR18179

10. 2-Deoxy-5-Keto-D-gluconate kinase, EC 2.7.1.92
   ATP + 2-deoxy-5-keto-D-gluconic acid → ADP + 6-phosphonato-5-dehydro-2-deoxy-D-gluconate(3-) + H+  (cytoplasm)
   Genes: J053_RS16635 and (J053_RS00915 or WP_002886959.1)
   MetaNetX MNXR8291

11. 2-Deoxy-5-keto-D-gluconate 6-phosphate aldolase, EC 4.1.2.29
   6-phosphonato-5-dehydro-2-deoxy-D-gluconate(3-) → Dihydroxyacetone phosphate + 3-oxopropanoate  (cytoplasm)
   MetaNetX MNXR7164

12. D-2,3-Dikety 4-deoxy-epi-inisitol dehydratase, EC 3.7.1.22
   D-2,3-Diketo 4-deoxy-epi-inositol + H2O → 5-Deoxy glucuronic acid + H+  (cytoplasm)
   Genes: J053_RS16625 or J053_RS02105
   MetaNetX MNXR75503

13. Inositol-1, 4, 5-Trisphosphate 3-Kinase
   ATP + 1D-myo-inositol 1,4,5-trisphosphate(6-) → ADP + H+ + 1D-myo-inositol 1,3,4,5-tetrakisphosphate(8-)  (cytoplasm)
   Genes: J053_RS02190 or WP_002898174.1
   MetaNetX MNXR101564

14. Inositol-3, 4-Bisphosphate 4-Phosphatase, EC 3.1.3.66
   H2O + 1D-myo-Inositol 3,4-bisphosphate → 1D-myo-inositol 3-phosphate(2-) + phosphate  (cytoplasm)
   Genes: J053_RS08520
   MetaNetX MNXR100776

15. Myo-Inositol 3-Phosphatase, EC 3.1.3.25
   H2O + 1D-myo-inositol 3-phosphate(2-) → myo-inositol + phosphate  (cytoplasm)
   Genes: J053_RS05995 or J053_RS15045 or J053_RS08985
   Rhea 30742; KEGG R01187; MetaNetX MNXR101574

16. Myo-Inositol 4-Phosphatase, EC 3.1.3.25
   H2O + 1D-myo-inositol 4-phosphate(2-) → myo-inositol + phosphate  (cytoplasm)
   Genes: J053_RS05995 or J053_RS15045 or J053_RS08985
   Rhea 30738; KEGG R01186; MetaNetX MNXR101579

17. myo-Inositol-hexakisphosphate 6-phosphohydrolase
   H2O + myo-inositol hexakisphosphate(12-) ⇌ myo-inositol 1,3,4,5,6-pentakisphosphate(10-) + phosphate  (cytoplasm)
   Genes: J053_RS06340 or WP_002887797.1 or J053_RS22990 or J053_RS0127235

Genes: J053_RS03430, J053_RS09545, J053_RS16610, WP_002886959.1, J053_RS00915, J053_RS16635, J053_RS16625, J053_RS02105, J053_RS08520, WP_004140335.1, J053_RS03435, J053_RS03445, WP_004152192.1, J053_RS02190, WP_002898174.1, J053_RS15045, J053_RS08985, J053_RS05995, J053_RS06340, WP_002887797.1, J053_RS22990, J053_RS0127235, WP_002920267.1